One subsystem of SRR9220096.asm1 (Gibbons-Lab/2021_microbiome_course_data), a genome-scale metabolic model of an organism or community that the file does not name: 4 reactions and 5 genes.
The model file names no subsystems; reactions are grouped by the subsystem or pathway that their identifiers have in BiGG, VMH, KEGG or MetaCyc, so a group may be only a fragment of its pathway.

1. Dihydrodipicolinate reductase (NADH) reversible, EC 1.3.1.26
   2,3-Dihydrodipicolinate + H+ + NADH => NAD+ + 2,3,4,5-Tetrahydrodipicolinate  (cytosol)
   Genes: k141_30_21

2. L-2,3,4,5-tetrahydrodipicolinate N2-acetyltransferase, EC 2.3.1.-, 2.3.1.89
   Acetyl-CoA + H2O + 2,3,4,5-Tetrahydrodipicolinate <=> CoA + N-Acetyl-L-2-amino-6-oxopimelate  (cytosol)
   Genes: k141_30_22

3. E N-acetyl-L,L-diaminopimelate aminotransferase, EC 2.6.1.-
   L-Glutamate + N-Acetyl-L-2-amino-6-oxopimelate <=> 2-Oxoglutarate + N6-Acetyl-LL-2,6-diaminoheptanedioate  (cytosol)
   Genes: k141_44_65

4. N-acetyl-L,L-diaminopimelate deacetylase, EC 3.5.1.47
   H2O + N6-Acetyl-LL-2,6-diaminoheptanedioate <=> LL-2,6-Diaminoheptanedioate + Acetate  (cytosol)
   Genes: k141_30_19 or k141_44_78

Genes: k141_44_65, k141_30_19, k141_44_78, k141_30_21, k141_30_22

Subsystem: Lysine biosynthesis